One subsystem of AGORA2 Salmonella enterica subsp enterica serovar Heidelberg str SL476, a genome-scale metabolic model of Salmonella enterica subsp enterica serovar Heidelberg str SL476, version 2.01: 16 reactions and 37 genes.

reaction | equation | compartment | EC | gene rule | PMID
S Propane 1 2 diol dehydratase | (S)-propane-1,2-diol => Water + Propanal | cytosol | 4.2.1.28 | (WP_001256899.1 or SEHA_RS11350) or (WP_001090597.1 or SEHA_RS11360) or (WP_000405051.1 or SEHA_RS11355) | -
2-Hydroxybutyrate:NAD+ Oxidoreductase | 2-Hydroxybutyrate + Nicotinamide adenine dinucleotide <=> 2-Oxobutanoate + proton + Nicotinamide adenine dinucleotide - reduced | cytosol | 1.1.1.27 | SEHA_RS19490 | -
2-Oxobutanoate formate lyase | 2-Oxobutanoate + Coenzyme A => Formate + Propanoyl-CoA | cytosol | 2.3.1.54 | (SEHA_RS05635 or SEHA_RS17260 or SEHA_RS05160) or SEHA_RS17260 | -
2-Methylcitrate Synthase | Water + Oxaloacetate + Propanoyl-CoA => 2-methylcitrate(3-) + Coenzyme A + proton | cytosol | 2.3.3.5 | (SEHA_RS02780 or WP_000132748.1) or SEHA_RS21845 | -
2-methylcitrate dehydratase | 2-methylcitrate(3-) => (Z)-but-2-ene-1,2,3-tricarboxylate + Water | cytosol | 4.2.1.79 | WP_001272698.1 or SEHA_RS02785 | -
2-methylisocitrate dehydratase | (Z)-but-2-ene-1,2,3-tricarboxylate + Water => (2S,3R)-3-hydroxybutane-1,2,3-tricarboxylate | cytosol | 4.2.1.99 | - | -
methylisocitrate lyase | (2S,3R)-3-hydroxybutane-1,2,3-tricarboxylate <=> Pyruvate + Succinate | cytosol | 4.1.3.30 | SEHA_RS02775 or WP_000052218.1 | -
Malonyl CoA pyruvate carboxytransferase | Malonyl-CoA + Pyruvate <=> Acetyl-CoA + Oxaloacetate | cytosol | - | SEHA_RS23485 | -
S 2 Methyl 3 oxopropanoyl CoA pyruvate carboxyltransferase | (S)-methylmalonyl-CoA(5-) + Pyruvate <=> Oxaloacetate + Propanoyl-CoA | cytosol | - | SEHA_RS23485 | -
Phosphate acetyltransferase | hydrogenphosphate + Propanoyl-CoA => Coenzyme A + Propanoyl phosphate | cytosol | 2.3.1.8 | WP_000582915.1 or SEHA_RS12840 or WP_000086692.1 | -
Propionate kinase | ADP + Propanoyl phosphate <=> ATP + Propionate | cytosol | 2.7.2.1 | (SEHA_RS12835 or SEHA_RS17265 or WP_000095689.1) or (SEHA_RS17265 or WP_001001855.1 or WP_000120647.1) or SEHA_RS11435 or (WP_000120647.1 or WP_001001855.1 or SEHA_RS17265) | -
Acetate Coenzyme A Ligase (ADP-Forming) | ATP + Coenzyme A + Propionate => ADP + hydrogenphosphate + Propanoyl-CoA | cytosol | 6.2.1.13 | (SEHA_RS02790 or WP_000010202.1) and (WP_000083877.1 or SEHA_RS22315) | -
Acetyl Coenzyme A Synthase (Propionate) | ATP + Coenzyme A + Propionate => AMP + Propanoyl-CoA + Diphosphate | cytosol | 6.2.1.17 | WP_000010202.1 or SEHA_RS02790 | -
3-Hydroxypropionate Dehydrogenase | 3-hydroxypropionate + Nicotinamide adenine dinucleotide <=> proton + 3-oxopropanoate + Nicotinamide adenine dinucleotide - reduced | cytosol | 1.1.1.59 | SEHA_RS08650 | -
3-Oxopropanoate:NADP+ oxidoreductase (decarboxylating, CoA-acetylating) | Coenzyme A + 3-oxopropanoate + Nicotinamide adenine dinucleotide phosphate <=> proton + Malonyl-CoA + Nicotinamide adenine dinucleotide phosphate - reduced | cytosol | - | WP_000799940.1 or WP_001289138.1 or SEHA_RS18710 | -
Acetoacetyl Coenzyme A:Acetate Coa-Transferase | Acetoacetate + ATP + Coenzyme A => Acetoacetyl-CoA + AMP + Diphosphate | cytosol | 6.2.1.16 | unknown gene and (SEHA_RS10210 or WP_000758418.1) | -

Subsystem: Propanoate metabolism